A KEGG organism pathway
Organism: Parasphingorhabdus halotolerans (Prokaryotes > Bacteria > Alphaproteobacteria > Parasphingorhabdus)
Derived from the reference map by orthology, which does not show that the pathway is active here.

Reaction sequence 1 (genes listed for only part of it)
Step 1: Nitrate => Nitrite. Nitrite + Acceptor + H2O <=> Nitrate + Reduced acceptor (R00798, EC 1.7.99.-). Catalysed by nitrate reductase / nitrite oxidoreductase, alpha subunit: HF685_14345; nitrate reductase / nitrite oxidoreductase, beta subunit: narH (HF685_14340); nitrate reductase gamma subunit: narI (HF685_14330). Alternatively: Nitrate + Hydroquinone <=> Nitrite + Quinone + H2O (R09497, EC 1.7.5.1). Catalysed by nitrate reductase / nitrite oxidoreductase, alpha subunit: HF685_14345; nitrate reductase / nitrite oxidoreductase, beta subunit: narH; nitrate reductase gamma subunit: narI.
Step 2: Nitrite => Ammonia. Reaction R00787 or R05712. No gene is listed for this step.

Name of this pathway: Nitrogen cycle - Parasphingorhabdus halotolerans
KEGG pathway phao01310
Class: Pathway map
